Streptococcus_67 (cgj-tang/MAMBO_MCMC_run): Porphyrin and chlorophyll metabolism
Organism: an organism or community that the file does not name
15 reactions and 3 genes.
The model file names no subsystems; reactions are grouped by the subsystem or pathway that their identifiers have in BiGG, VMH, KEGG or MetaCyc, so a group may be only a fragment of its pathway.

1. Fe(II):oxygen oxidoreductase (rxn00056_c0), EC 1.16.3.1
   O2 + 4 H+ + 4 Fe2+ <=> 2 H2O + 4 fe3  (cytosol_0)
   Genes: kb|g.2790.peg.911

2. L-Glutamate:tRNA(Glu) ligase (AMP-forming) (rxn06937_c0), EC 6.1.1.17, 6.1.1.24
   ATP + L-Glutamate + H+ + tRNA-Glu => PPi + AMP + L-Glutamyl-tRNA-Glu  (cytosol_0)
   Genes: kb|g.2790.peg.135

3. Protoporphyrin ferro-lyase (rxn00224_c0), EC 4.99.1.1
   Protoporphyrin + Fe2+ <=> Heme + 2 H+  (cytosol_0)
   Genes: kb|g.2790.peg.1203

4. ATP:cobinamide Cobeta-adenosyltransferase (rxn05029_c0), EC 2.5.1.17
   ATP + Cobinamide => Triphosphate + Adenosyl cobinamide  (cytosol_0)
   Genes: unknown gene

5. Adenosyl cobinamide kinase (rxn03536_c0), EC 2.7.1.156
   ATP + Adenosyl cobinamide => ADP + H+ + Adenosyl cobinamide phosphate  (cytosol_0)
   Genes: unknown gene

6. Adenosyl cobinamide phosphate guanyltransferase (rxn03537_c0), EC 2.7.7.62
   GTP + H+ + Adenosyl cobinamide phosphate => PPi + Adenosylcobinamide-GDP  (cytosol_0)
   Genes: unknown gene

7. Adenosylcobalamin 5'-phosphate synthase (rxn03538_c0), EC 2.7.8.26
   alpha-Ribazole + Adenosylcobinamide-GDP => GMP + Calomide  (cytosol_0)
   Genes: unknown gene

8. Protoporphyrinogen-IX:oxygen oxidoreductase (rxn02304_c0), EC 1.3.3.4
   6 H2O + 2 Protoporphyrin => 3 O2 + 2 ProtoporphyrinogenIX  (cytosol_0)
   Genes: unknown gene

9. Coproporphyrinogen:oxygen oxidoreductase(decarboxylating) (rxn02303_c0), EC 1.3.3.3
   2 H2O + 2 CO2 + ProtoporphyrinogenIX => O2 + 2 H+ + CoproporphyrinogenIII  (cytosol_0)
   Genes: unknown gene

10. Uroporphyrinogen-III carboxy-lyase (rxn02288_c0), EC 4.1.1.37
   4 CO2 + CoproporphyrinogenIII => 4 H+ + UroporphyrinogenIII  (cytosol_0)
   Genes: unknown gene

11. S-Adenosyl-L-methionine:uroporphyrin-III C-methyltransferase (rxn02287_c0), EC 2.1.1.107
   2 S-Adenosyl-L-methionine + UroporphyrinogenIII => 2 S-Adenosyl-homocysteine + 2 H+ + Precorrin 2  (cytosol_0)
   Genes: unknown gene

12. S-Adenosyl-L-methionine:uroporphyrin-III C-methyltransferase (rxn02774_c0), EC 1.3.1.76
   NAD + Precorrin 2 => NADH + H+ + Sirohydrochlorin  (cytosol_0)
   Genes: unknown gene

13. S-Adenosyl-L-methionine:uroporphyrin-III C-methyltransferase (rxn02056_c0), EC 4.99.1.4
   Sirohydrochlorin + Fe2+ => 2 H+ + Siroheme  (cytosol_0)
   Genes: unknown gene

14. Nicotinate-nucleotide:dimethylbenzimidazole (rxn02897_c0), EC 2.4.2.21
   Nicotinate ribonucleotide + Dimethylbenzimidazole => H+ + Niacin + alpha-Ribazole 5'-phosphate  (cytosol_0)
   Genes: unknown gene

15. alpha-ribazole 5-phosphate phosphatase (rxn03150_c0), EC 3.1.3.73
   H2O + alpha-Ribazole 5'-phosphate => Phosphate + H+ + alpha-Ribazole  (cytosol_0)
   Genes: unknown gene

Genes: kb|g.2790.peg.911, kb|g.2790.peg.135, kb|g.2790.peg.1203